MetaCyc:NAD de novo biosynthesis I in Arabidopsis thaliana
Subsystem of Model Exported from COBRA Toolbox (emilpaulitz/PCM), a genome-scale metabolic model of Arabidopsis thaliana. It holds 6 reactions and 8 genes.

- O2, oxygen + Aspartate → Hydrogen peroxide + iminoaspartate in the chloroplast. L-aspartate:oxygen oxidoreductase (EC 1.4.3.16), no gene assigned.
- Dihydroxyacetone phosphate + iminoaspartate → 2 H2O, water + Orthophosphate + H+, proton + quinolinate in the chloroplast. Quinolinate synthase (EC 2.5.1.72), encoded by KIW84_041928.
- H2O, water + Adenosine 5-triphosphate + Glutamine + Deamino-NAD+ → NAD+ + Diphosphate, Pyrophosphate + Adenosine 5-monophosphate + Glutamate + H+, proton in the chloroplast. deamido-NAD+:L-glutamine amido-ligase (AMP-forming) (EC 6.3.5.1), encoded by Potri.003G143700 or Potri.001G087400. Evidence and GPR from Uniprot or BRENDA
- 2 H+, proton + 5-Phosphoribosyl 1-pyrophosphate + quinolinate → CO2, carbon dioxide + Diphosphate, Pyrophosphate + Nicotinic acid ribonucleotide in the chloroplast. quinolinic acid phosphoribosyltransferase (EC 2.4.2.19), encoded by KIW84_061199 or lcl_JAMSHJ010000006.1_prot_KAI5394428.1_1781.
- Adenosine 5-triphosphate + H+, proton + Nicotinic acid ribonucleotide → Diphosphate, Pyrophosphate + Deamino-NAD+ in the chloroplast. ATP:nicotinamide-nucleotide adenylyltransferase (EC 2.7.7.1, 2.7.7.18), encoded by Potri.005G032300 or Potri.013G021900 or Potri.T047200. Evidence and GPR from Uniprot or BRENDA
- Adenosine 5-triphosphate + Ammonia + Deamino-NAD+ → NAD+ + Diphosphate, Pyrophosphate + Adenosine 5-monophosphate + H+, proton in the chloroplast. deamido-NAD+:ammonia ligase (AMP-forming) (EC 6.3.1.5, 6.3.5.1), encoded by unknown gene. Evidence and GPR from Uniprot or BRENDA

Genes: KIW84_061199, lcl_JAMSHJ010000006.1_prot_KAI5394428.1_1781, KIW84_041928, Potri.003G143700, Potri.001G087400, Potri.005G032300, Potri.013G021900, Potri.T047200